AGORA2 Eubacterium sp SB2: Biotin metabolism
Organism: Eubacterium sp SB2
4 reactions and 4 genes.

- 8-Amino-7-oxononanoate + S-Adenosyl-L-methionine ⇌ S-Adenosyl-4-methylthio-2-oxobutanoate + 7,8-Diaminononanoate in the cytosol. adenosylmethionine-8-amino-7-oxononanoate transaminase (EC 2.6.1.62), encoded by BN1938_RS19010. MetaNetX MNXR700.
- Biotinyl-5-AMP + Diphosphate → ATP + Biotin + H+ in the cytosol. biotin-[acetyl-CoA-carboxylase] ligase, irreversible (EC 6.2.1.11, 6.3.4.9, 6.3.4.10, 6.3.4.11, 6.3.4.15), encoded by BN1938_RS19190. MetaNetX MNXR934.
- Apocarboxylase (Lys residue) + Biotinyl-5-AMP → AMP + Holocarboxylase (biotin covalent bound to Lys residue of apoC) + H+ in the cytosol. Holocarboxylase Synthestase (Biotin Protein Ligase), encoded by BN1938_RS19190. MetaNetX MNXR96332.
- Holocarboxylase (biotin covalent bound to Lys residue of apoC) + ATP + Bicarbonate → ADP + Carboxybiotin-carboxyl-carrier protein + H+ + phosphate in the cytosol. biotin-carboxyl-carrier-protein:carbon-dioxide ligase (ADP-forming), encoded by BN1938_RS19190 and BN1938_RS17835 and BN1938_RS17825.

Genes: BN1938_RS19010, BN1938_RS19190, BN1938_RS17835, BN1938_RS17825